Vitamin B2 metabolism in Enterococcus faecium C68
Subsystem of AGORA2 Enterococcus faecium C68, a genome-scale metabolic model of Enterococcus faecium C68, version 2.01. It holds 4 reactions and 7 genes.

- 4 Fe2+ + 4 H+ + O2 -> 4 Fe3+ + 2 H2O in the cytosol. Ferroxidase (EC 1.16.3.1), encoded by EFXG_RS00805. MetaNetX MNXR2250.
- ATP + GTP -> AMP + Guanosine 3-diphosphate 5-triphosphate + H+ in the cytosol. GTP diphosphokinase (EC 2.7.6.5), encoded by EFXG_RS13335 or (E6A31_RS11775 or EFXG_RS13225 or yjbM or WP_002313258.1). MetaNetX MNXR69192.
- ATP + Riboflavin -> ADP + FMN + H+ in the cytosol. Riboflavin Kinase (EC 2.7.1.26), encoded by 565664.3.1889_17_19.peg. KEGG R00549; MetaNetX MNXR103429.
- ATP + FMN + H+ -> FAD + Diphosphate in the cytosol. FMN Adenylyltransferase (EC 2.7.7.2), encoded by 565664.3.1889_17_19.peg. Rhea 17240; KEGG R00161; MetaNetX MNXR95501.

Genes: EFXG_RS00805, 565664.3.1889_17_19.peg, EFXG_RS13335, E6A31_RS11775, EFXG_RS13225, yjbM, WP_002313258.1